# Cardiolipin Biosynthesis CL(18:0/22:5(7Z,10Z,13Z,16Z,19Z)/22:6(4Z,7Z,10Z,13Z,16Z,19Z)/20:2(11Z,14Z)) (SMP0213620)

Organism: Homo sapiens
Category: Metabolite Pathway / Metabolic

## Summary
Cardiolipin (CL) is an important component of the inner mitochondrial membrane where it constitutes about 20% of the total lipid composition. It is essential for the optimal function of numerous enzymes that are involved in mitochondrial energy metabolism (Wikipedia). Cardiolipin biosynthesis occurs mainly in the mitochondria, but there also exists an alternative synthesis route for CDP-diacylglycerol that takes place in the endoplasmic reticulum. This second route may supplement this pathway. All membrane-localized enzymes are coloured dark green in the image. First, dihydroxyacetone phosphate (or glycerone phosphate) from glycolysis is used by the cytosolic enzyme glycerol-3-phosphate dehydrogenase [NAD(+)] to synthesize sn-glycerol 3-phosphate. Second, the mitochondrial outer membrane enzyme glycerol-3-phosphate acyltransferase esterifies an acyl-group to the sn-1 position of sn-glycerol 3-phosphate to form 1-acyl-sn-glycerol 3-phosphate (lysophosphatidic acid or LPA). Third, the enzyme 1-acyl-sn-glycerol-3-phosphate acyltransferase converts LPA into phosphatidic acid (PA or 1,2-diacyl-sn-glycerol 3-phosphate) by esterifying an acyl-group to the sn-2 position of the glycerol backbone. PA is then transferred to the inner mitochondrial membrane to continue cardiolipin synthesis. Fourth, magnesium-dependent phosphatidate cytidylyltransferase catalyzes the conversion of PA into CDP-diacylglycerol. Fifth, CDP-diacylglycerol--glycerol-3-phosphate 3-phosphatidyltransferase synthesizes phosphatidylglycerophosphate (PGP). Sixth, phosphatidylglycerophosphatase and protein-tyrosine phosphatase dephosphorylates PGP to form phosphatidylglycerol (PG). Last, cardiolipin synthase catalyzes the synthesis of cardiolipin by transferring a phosphatidyl group from a second CDP-diacylglycerol to PG. It requires a divalent metal cation cofactor.

## Reactions among these elements
1. Dihydroxyacetone phosphate + NADH => Glycerol 3-phosphate + NAD; catalyst: Glycerol-3-phosphate dehydrogenase [NAD(+)], cytoplasmic (GPD1)
2. LysoPA(18:0/0:0) + Clupanodonoyl-CoA => PA(18:0/22:5(7Z,10Z,13Z,16Z,19Z)) + Coenzyme A; catalyst: 1-Acyl-sn-glycerol-3-phosphate acyltransferase epsilon (AGPAT5)
3. Cytidine triphosphate + PA(18:0/22:5(7Z,10Z,13Z,16Z,19Z)) => Pyrophosphate + CDP-DG(18:0/22:5(7Z,10Z,13Z,16Z,19Z)); catalyst: Phosphatidate cytidylyltransferase 2 (CDS2)
4. CDP-DG(18:0/22:5(7Z,10Z,13Z,16Z,19Z)) + Glycerol 3-phosphate => PGP(18:0/22:5(7Z,10Z,13Z,16Z,19Z)) + Cytidine monophosphate; catalyst: CDP-diacylglycerol--glycerol-3-phosphate 3-phosphatidyltransferase, mitochondrial (PGS1)

## Proteins
Glycerol-3-phosphate dehydrogenase [NAD(+)], cytoplasmic (GPD1, P21695); 1-Acyl-sn-glycerol-3-phosphate acyltransferase epsilon (AGPAT5, Q9NUQ2); Phosphatidate cytidylyltransferase 2 (CDS2, O95674); CDP-diacylglycerol--glycerol-3-phosphate 3-phosphatidyltransferase, mitochondrial (PGS1, Q32NB8); Phosphatidylglycerophosphatase and protein-tyrosine phosphatase 1 (PTPMT1, Q8WUK0); Cardiolipin synthase (CRLS1, Q9UJA2); Glycerol-3-phosphate acyltransferase

## Genes in the diagram
GPAM

## Metabolites
CDP-DG(18:0/22:5(7Z,10Z,13Z,16Z,19Z)); CDP-DG(22:6(4Z,7Z,10Z,13Z,16Z,19Z)/20:2(11Z,14Z)); Clupanodonoyl-CoA; Coenzyme A; Cytidine monophosphate; Cytidine triphosphate; Dihydroxyacetone phosphate; Glycerol 3-phosphate; Heptadecanoyl-CoA; Hydrogen Ion; LysoPA(18:0/0:0); NAD; NADH; PA(18:0/22:5(7Z,10Z,13Z,16Z,19Z)); PG(16:0/16:0); PGP(18:0/22:5(7Z,10Z,13Z,16Z,19Z)); Phosphate; Pyrophosphate; Water

## References
PMID 16678169, PMID 21173190, PMID 22409430, PMID 16460752, PMID 24549054, PMID 7772607, PMID 14702039, PMID 17974005